Glycine, serine and threonine metabolism in Staphylococcus aureus subsp. aureus 11819-97
Subsystem of Path2Models BMID000000142212, a genome-scale metabolic model of Staphylococcus aureus subsp. aureus 11819-97. It holds 26 reactions and 31 genes.
The model assigns no subsystems; reactions are grouped by the KEGG pathway of their KEGG reaction, so a group may be only a fragment of its pathway. Arrows are two-way because the pipeline did not curate directions.

1. ATP:L-aspartate 4-phosphotransferase, EC 2.7.2.4
   ATP + L-aspartate(1-) <-> 4-phosphonato-L-aspartic acid(2-) + ADP  (intracellular)
   Genes: MS7_1286 or MS7_1349
   KEGG R00480

2. L-Aspartate-4-semialdehyde:NADP+ oxidoreductase (phosphorylating), EC 1.2.1.11
   H(+) + 4-phosphonato-L-aspartic acid(2-) + NADPH <-> L-aspartate 4-semialdehyde + NADP(+) + phosphate  (intracellular)
   Genes: MS7_1350
   KEGG R02291

3. L-Homoserine:NAD+ oxidoreductase, EC 1.1.1.3
   H(+) + NADH(2-) + L-aspartate 4-semialdehyde <-> L-homoserine zwitterion + NAD(+)  (intracellular)
   Genes: MS7_1287
   KEGG R01773

4. ATP:L-homoserine O-phosphotransferase, EC 2.7.1.39
   H(+) + O-phosphonato-L-homoserine(2-) + ADP <-> ATP + L-homoserine zwitterion  (intracellular)
   Genes: MS7_1289
   KEGG R01771

5. L-homoserine:NADP+ oxidoreductase, EC 1.1.1.3
   H(+) + L-aspartate 4-semialdehyde + NADPH <-> L-homoserine zwitterion + NADP(+)  (intracellular)
   Genes: MS7_1287
   KEGG R01775

6. p-Cumic alcohol:NADP+ oxidoreductase, EC 1.2.1.8
   H2O + betaine aldehyde + NADP(+) <-> 2 H(+) + betaine + NADPH  (intracellular)
   Genes: MS7_2617
   KEGG R02566

7. p-cumic alcohol:NAD+ oxidoreductase, EC 1.2.1.3, 1.2.1.8
   H2O + betaine aldehyde + NAD(+) <-> 2 H(+) + NADH(2-) + betaine  (intracellular)
   Genes: MS7_2617
   KEGG R02565

8. Trimethylaminoacetate:L-homosysteine S-methyltransferase, EC 2.1.1.5
   homocysteine zwitterion + betaine <-> N,N-dimethylglycine zwitterion + L-methionine zwitterion  (intracellular)
   Genes: MS7_0346 or MS7_0347
   KEGG R02821

9. 3-Phospho-D-glycerate:NAD+ 2-oxidoreductase, EC 1.1.1.95
   H(+) + NADH(2-) + 3-phospho-hydroxypyruvate <-> 3-phospho-D-glycerate + NAD(+)  (intracellular)
   Genes: MS7_1730
   KEGG R01513

10. 2-Phospho-D-glycerate 2,3-phosphomutase, EC 5.4.2.1, 5.4.2.4
   3-phospho-D-glycerate <-> 2-phospho-D-glycerate  (intracellular)
   Genes: MS7_0366 or MS7_0826 or MS7_0851 or MS7_2431
   KEGG R01518

11. ATP:(R)-glycerate 3-phosphotransferase, EC 2.7.1.31
   H(+) + 3-phospho-D-glycerate + ADP <-> D-glycerate + ATP  (intracellular)
   Genes: MS7_0792 or MS7_2446
   KEGG R01514

12. dihydrolipoylprotein:NAD+ oxidoreductase, EC 1.8.1.4
   H(+) + NADH(2-) + lipoylprotein <-> dihydrolipoylprotein + NAD(+)  (intracellular)
   Genes: MS7_1053 or MS7_1536
   KEGG R03815

13. S-aminomethyldihydrolipoylprotein:(6S)-tetrahydrofolate aminomethyltransferase (ammonia-forming), EC 2.1.2.10
   NH4(+) + dihydrolipoylprotein + (6R)-5,10-methylenetetrahydrofolate <-> (6S)-5,6,7,8-tetrahydrofolate + S(8)-aminomethyldihydrolipoylprotein  (intracellular)
   Genes: MS7_1554 or MS7_2129
   KEGG R04125

14. glycine:lipoylprotein oxidoreductase (decarboxylating and acceptor-aminomethylating), EC 1.4.4.2
   CO(2) + S(8)-aminomethyldihydrolipoylprotein <-> glycine + lipoylprotein  (intracellular)
   Genes: MS7_1552 or MS7_1553
   KEGG R03425

15. L-Allothreonine acetaldehyde-lyase, EC 4.1.2.48, 4.1.2.49, 4.1.2.5
   glycine + acetaldehyde <-> L-allothreonine zwitterion  (intracellular)
   Genes: MS7_1279
   KEGG R06171

16. 5,10-Methylenetetrahydrofolate:glycine hydroxymethyltransferase, EC 2.1.2.1
   (6R)-5,10-methylenetetrahydrofolate + H2O + glycine <-> L-serine + (6S)-5,6,7,8-tetrahydrofolate  (intracellular)
   Genes: MS7_2129 or MS7_1554
   KEGG R00945

17. L-serine ammonia-lyase, EC 4.2.1.13, 4.3.1.15, 4.3.1.17, 4.3.1.19
   NH4(+) + pyruvate <-> L-serine  (intracellular)
   Genes: MS7_2536 or MS7_2537 or MS7_1394 or MS7_2073
   KEGG R00220

18. L-serine hydro-lyase [adding 1-C-(indol-3-yl)glycerol 3-phosphate; L-tryptophan and glyceraldehyde-3-phosphate-forming], EC 4.2.1.20
   H2O + D-glyceraldehyde 3-phosphate + L-tryptophan zwitterion <-> L-serine + (1S,2R)-1-C-(indol-3-yl)glycerol 3-phosphate(2-)  (intracellular)
   Genes: MS7_1329 or MS7_1330
   KEGG R02722

19. L-Serine:glyoxylate aminotransferase, EC 2.6.1.45
   L-serine + glyoxylate <-> glycine + 3-hydroxypyruvate  (intracellular)
   Genes: MS7_2129
   KEGG R00588

20. L-threonine acetaldehyde-lyase (glycine-forming), EC 4.1.2.48, 4.1.2.5
   glycine + acetaldehyde <-> L-threonine zwitterion  (intracellular)
   Genes: MS7_1279
   KEGG R00751

21. L-threonine ammonia-lyase (2-oxobutanoate-forming), EC 4.3.1.19
   NH4(+) + 2-oxobutanoate <-> L-threonine zwitterion  (intracellular)
   Genes: MS7_1394 or MS7_2073
   KEGG R00996

22. O-phospho-L-homoserine phosphate-lyase (adding water;L-threonine-forming), EC 4.2.3.1, 4.2.99.2
   O-phosphonato-L-homoserine(2-) + H2O <-> L-threonine zwitterion + phosphate  (intracellular)
   Genes: MS7_1288
   KEGG R01466

23. Acetyl-CoA:glycine C-acetyltransferase, EC 2.3.1.29, 2.3.1.37
   H(+) + CoA + L-2-amino-3-oxobutanoate <-> acetyl-CoA(4-) + glycine  (intracellular)
   Genes: MS7_0540
   KEGG R00371

24. R08557, EC 1.1.1.-, 1.1.1.1, 1.1.99.1
   H(+) + NADH(2-) + betaine aldehyde <-> NAD(+) + choline  (intracellular)
   Genes: MS7_2616
   KEGG R08557

25. choline:acceptor 1-oxidoreductase, EC 1.1.99.1
   choline + an oxidized electron acceptor <-> AH2 + betaine aldehyde  (intracellular)
   Genes: MS7_2616
   KEGG R01025

26. R08558, EC 1.1.1.-, 1.1.1.1
   H(+) + betaine aldehyde + NADPH <-> NADP(+) + choline  (intracellular)
   Genes: MS7_2616
   KEGG R08558

Genes: MS7_0366, MS7_0826, MS7_0851, MS7_2431, MS7_2616, MS7_2617, MS7_0792, MS7_2446, MS7_1730, MS7_1279, MS7_1286, MS7_1349, MS7_2129, MS7_1554, MS7_1394, MS7_2073, MS7_1288, MS7_0540, MS7_1350, MS7_2536, MS7_2537, MS7_1289, MS7_1552, MS7_1553, MS7_1287, MS7_1053, MS7_1536, MS7_1329, MS7_1330, MS7_0346, MS7_0347